Pathway: Peroxisome - Acetobacter pasteurianus IFO 3283-01-42C
KEGG pathway apw04146
Organism: Acetobacter pasteurianus IFO 3283-01-42C (Prokaryotes > Bacteria > Alphaproteobacteria > Acetobacter)
Projected from a reference pathway through KEGG orthologs, so not all of it need apply to this organism.
Class: Cellular Processes > Transport and catabolism

Peroxisomes are essential organelles that play a key role in redox signalling and lipid homeostasis. They contribute to many crucial metabolic processes such as fatty acid oxidation, biosynthesis of ether lipids and free radical detoxification. The biogenesis of peroxisomes starts with the early peroxins PEX3, PEX16 and PEX19 and proceeds via several steps. The import of membrane proteins into peroxisomes needs PEX19 for recognition, targeting and insertion via docking at PEX3. Matrix proteins in the cytosol are recognized by peroxisomal targeting signals (PTS) and transported to the docking complex at the peroxisomal membrane. Peroxisomes' deficiencies lead to severe and often fatal inherited peroxisomal disorders (PD). PDs are usually classified in two groups. The first group is disorders of peroxisome biogenesis which include Zellweger syndrome, and the second group is single peroxisomal enzyme deficiencies.

Genes
- APA42C_06250: isocitrate dehydrogenase [K00031; EC 1.1.1.42]
- APA42C_13180: catalase [K03781; EC 1.11.1.6]
- sod (APA42C_17440): superoxide dismutase SOD [K04564; EC 1.15.1.1]
